A KEGG organism pathway
Organism: Shewanella baltica BA175 (Prokaryotes > Bacteria > other Gammaproteobacteria > Shewanella)
Derived from the reference map by orthology, which does not show that the pathway is active here.

Reaction sequence 1
Step 1: D-Fructose 6-phosphate => D-Glucosamine 6-phosphate. L-Glutamine + D-Fructose 6-phosphate <=> L-Glutamate + D-Glucosamine 6-phosphate (R00768, EC 2.6.1.16). Catalysed by glutamine---fructose-6-phosphate transaminase (isomerizing): Sbal175_3186, Sbal175_4289.
Step 2: D-Glucosamine 6-phosphate => alpha-D-Glucosamine 1-phosphate. alpha-D-Glucosamine 1-phosphate <=> D-Glucosamine 6-phosphate (R02060, EC 5.4.2.10). Catalysed by phosphoglucosamine mutase: Sbal175_1122, Sbal175_1482.
Step 3: alpha-D-Glucosamine 1-phosphate => N-Acetyl-alpha-D-glucosamine 1-phosphate. Acetyl-CoA + alpha-D-Glucosamine 1-phosphate <=> CoA + N-Acetyl-alpha-D-glucosamine 1-phosphate (R05332, EC 2.3.1.157). Catalysed by bifunctional UDP-N-acetylglucosamine pyrophosphorylase / glucosamine-1-phosphate N-acetyltransferase: Sbal175_4292.
Step 4: N-Acetyl-alpha-D-glucosamine 1-phosphate => UDP-N-acetyl-alpha-D-glucosamine. UTP + N-Acetyl-alpha-D-glucosamine 1-phosphate <=> Diphosphate + UDP-N-acetyl-alpha-D-glucosamine (R00416, EC 2.7.7.23). Catalysed by bifunctional UDP-N-acetylglucosamine pyrophosphorylase / glucosamine-1-phosphate N-acetyltransferase: Sbal175_4292.
Step 5: UDP-N-acetyl-alpha-D-glucosamine => UDP-N-acetyl-3-(1-carboxyvinyl)-D-glucosamine. Phosphoenolpyruvate + UDP-N-acetyl-alpha-D-glucosamine <=> UDP-N-acetyl-3-(1-carboxyvinyl)-D-glucosamine + Orthophosphate (R00660, EC 2.5.1.7). Catalysed by UDP-N-acetylglucosamine 1-carboxyvinyltransferase: Sbal175_0783.
Step 6: UDP-N-acetyl-3-(1-carboxyvinyl)-D-glucosamine => UDP-N-acetylmuramate. UDP-N-acetylmuramate + NAD+ <=> UDP-N-acetyl-3-(1-carboxyvinyl)-D-glucosamine + NADH + H+ (R03191, EC 1.3.1.98). Catalysed by UDP-N-acetylmuramate dehydrogenase: Sbal175_0222. Alternatively: UDP-N-acetylmuramate + NADP+ <=> UDP-N-acetyl-3-(1-carboxyvinyl)-D-glucosamine + NADPH + H+ (R03192, EC 1.3.1.98). Catalysed by UDP-N-acetylmuramate dehydrogenase: Sbal175_0222.

Reaction sequence 2
Step 1: D-Ribulose 5-phosphate => D-Arabinose 5-phosphate. D-Arabinose 5-phosphate <=> D-Ribulose 5-phosphate (R01530, EC 5.3.1.13). Catalysed by arabinose-5-phosphate isomerase: Sbal175_0776.
Step 2: D-Arabinose 5-phosphate => 3-Deoxy-D-manno-octulosonate 8-phosphate. 3-Deoxy-D-manno-octulosonate 8-phosphate + Orthophosphate <=> Phosphoenolpyruvate + D-Arabinose 5-phosphate + H2O (R03254, EC 2.5.1.55). Catalysed by 2-dehydro-3-deoxyphosphooctonate aldolase (KDO 8-P synthase): Sbal175_3522.
Step 3: 3-Deoxy-D-manno-octulosonate 8-phosphate => 3-Deoxy-D-manno-octulosonate. 3-Deoxy-D-manno-octulosonate 8-phosphate + H2O <=> 3-Deoxy-D-manno-octulosonate + Orthophosphate (R03350, EC 3.1.3.45). Catalysed by 3-deoxy-D-manno-octulosonate 8-phosphate phosphatase (KDO 8-P phosphatase): Sbal175_0775.
Step 4: 3-Deoxy-D-manno-octulosonate => CMP-3-deoxy-D-manno-octulosonate. CTP + 3-Deoxy-D-manno-octulosonate <=> Diphosphate + CMP-3-deoxy-D-manno-octulosonate (R03351, EC 2.7.7.38). Catalysed by 3-deoxy-manno-octulosonate cytidylyltransferase (CMP-KDO synthetase): Sbal175_2008.

Reaction sequence 3
Step 1: D-Glucose 1-phosphate => dTDP-glucose. dTTP + D-Glucose 1-phosphate <=> Diphosphate + dTDP-glucose (R02328, EC 2.7.7.24). Catalysed by glucose-1-phosphate thymidylyltransferase: Sbal175_1467, Sbal175_1487.
Step 2: dTDP-glucose => dTDP-4-oxo-6-deoxy-D-glucose. dTDP-glucose <=> dTDP-4-oxo-6-deoxy-D-glucose + H2O (R06513, EC 4.2.1.46). Catalysed by dTDP-glucose 4,6-dehydratase: Sbal175_1466.
Step 3: dTDP-4-oxo-6-deoxy-D-glucose <=> dTDP-4-dehydro-beta-L-rhamnose (R06514, EC 5.1.3.13). Catalysed by dTDP-4-dehydrorhamnose 3,5-epimerase: Sbal175_1468, Sbal175_1488.
Step 4: dTDP-4-dehydro-beta-L-rhamnose => dTDP-L-rhamnose. dTDP-L-rhamnose + NADP+ <=> dTDP-4-dehydro-beta-L-rhamnose + NADPH + H+ (R02777, EC 1.1.1.133). Catalysed by dTDP-4-dehydrorhamnose reductase: Sbal175_2860.

Reaction sequence 4
Step 1: Sedoheptulose 7-phosphate <=> D-glycero-alpha-D-manno-Heptose 7-phosphate (R09769, EC 5.3.1.28). Catalysed by D-sedoheptulose 7-phosphate isomerase: Sbal175_0309, Sbal175_1478.
Step 2: D-glycero-alpha-D-manno-Heptose 7-phosphate => D-glycero-alpha-D-manno-Heptose 1,7-bisphosphate. D-glycero-alpha-D-manno-Heptose 7-phosphate + ATP <=> D-glycero-alpha-D-manno-Heptose 1,7-bisphosphate + ADP (R09770, EC 2.7.1.168). Catalysed by D-glycero-alpha-D-manno-heptose-7-phosphate kinase: Sbal175_1477.
Step 3: D-glycero-alpha-D-manno-Heptose 1,7-bisphosphate => D-glycero-alpha-D-manno-Heptose 1-phosphate. D-glycero-alpha-D-manno-Heptose 1,7-bisphosphate + H2O <=> D-glycero-alpha-D-manno-Heptose 1-phosphate + Orthophosphate (R09771, EC 3.1.3.83). Catalysed by D-glycero-D-manno-heptose 1,7-bisphosphate phosphatase: Sbal175_1480, Sbal175_1699.
Step 4: D-glycero-alpha-D-manno-Heptose 1-phosphate => GDP-D-glycero-alpha-D-manno-heptose. D-glycero-alpha-D-manno-Heptose 1-phosphate + GTP <=> GDP-D-glycero-alpha-D-manno-heptose + Diphosphate (R09772, EC 2.7.7.71). Catalysed by D-glycero-alpha-D-manno-heptose 1-phosphate guanylyltransferase: Sbal175_1479.

Reaction sequence 5
Step 1: 1,6-Anhydro-N-acetyl-beta-muramate => N-Acetylmuramic acid 6-phosphate. ATP + 1,6-Anhydro-N-acetyl-beta-muramate + H2O <=> ADP + N-Acetylmuramic acid 6-phosphate (R12755, EC 2.7.1.170). Catalysed by anhydro-N-acetylmuramic acid kinase: Sbal175_3115.
Step 2: N-Acetylmuramic acid 6-phosphate => N-Acetylmuramate. N-Acetylmuramic acid 6-phosphate + H2O <=> N-Acetylmuramate + Orthophosphate (R11785, EC 3.1.3.105). Catalysed by N-acetyl-D-muramate 6-phosphate phosphatase: Sbal175_2117.
Step 3: N-Acetylmuramate => N-Acetylmuramic acid alpha-1-phosphate. N-Acetylmuramate + ATP <=> N-Acetylmuramic acid alpha-1-phosphate + ADP (R11024, EC 2.7.1.221). Catalysed by N-acetylmuramate 1-kinase: Sbal175_3284.
Step 4: N-Acetylmuramic acid alpha-1-phosphate => UDP-N-acetylmuramate. N-Acetylmuramic acid alpha-1-phosphate + UTP <=> UDP-N-acetylmuramate + Diphosphate (R11025, EC 2.7.7.99). Catalysed by N-acetyl-alpha-D-muramate 1-phosphate uridylyltransferase: Sbal175_3283.

Reaction sequence 6
Step 1: alpha-D-Glucose => alpha-D-Glucose 6-phosphate. ATP + alpha-D-Glucose <=> ADP + alpha-D-Glucose 6-phosphate (R01786, EC 2.7.1.2). Catalysed by glucokinase: Sbal175_2930.
Step 2: alpha-D-Glucose 6-phosphate => D-Glucose 1-phosphate. D-Glucose 1-phosphate <=> alpha-D-Glucose 6-phosphate (R00959, EC 5.4.2.2). Catalysed by phosphoglucomutase: Sbal175_2273.
Step 3: D-Glucose 1-phosphate => UDP-glucose. UTP + D-Glucose 1-phosphate <=> Diphosphate + UDP-glucose (R00289, EC 2.7.7.9). Catalysed by UTP--glucose-1-phosphate uridylyltransferase: Sbal175_2850.

Reaction sequence 7
Step 1: UDP-glucose => UDP-glucuronate. UDP-glucose + H2O + 2 NAD+ <=> UDP-glucuronate + 2 NADH + 2 H+ (R00286, EC 1.1.1.22). Catalysed by UDPglucose 6-dehydrogenase: Sbal175_0661, Sbal175_4256.
Step 2: UDP-glucuronate <=> UDP-D-galacturonate (R01385, EC 5.1.3.6). Catalysed by UDP-glucuronate 4-epimerase: Sbal175_4257.

Reaction sequence 8 (genes listed for only part of it)
Step 1: Sedoheptulose 7-phosphate <=> D-glycero-beta-D-manno-Heptose 7-phosphate (R05645, EC 5.3.1.28). Catalysed by D-sedoheptulose 7-phosphate isomerase: Sbal175_0309, Sbal175_1478.
Step 2: D-glycero-beta-D-manno-Heptose 7-phosphate => D-glycero-beta-D-manno-Heptose 1,7-bisphosphate. ATP + D-glycero-beta-D-manno-Heptose 7-phosphate <=> ADP + D-glycero-beta-D-manno-Heptose 1,7-bisphosphate (R05646, EC 2.7.1.167). Catalysed by D-beta-D-heptose 7-phosphate kinase / D-beta-D-heptose 1-phosphate adenosyltransferase: Sbal175_0941.
Step 3: D-glycero-beta-D-manno-Heptose 1,7-bisphosphate => D-glycero-beta-D-manno-Heptose 1-phosphate. D-glycero-beta-D-manno-Heptose 1,7-bisphosphate + H2O <=> D-glycero-beta-D-manno-Heptose 1-phosphate + Orthophosphate (R05647, EC 3.1.3.82). Catalysed by D-glycero-D-manno-heptose 1,7-bisphosphate phosphatase: Sbal175_1480, Sbal175_1699.
Step 4: D-glycero-beta-D-manno-Heptose 1-phosphate => ADP-D-glycero-beta-D-manno-heptose. ATP + D-glycero-beta-D-manno-Heptose 1-phosphate <=> Diphosphate + ADP-D-glycero-beta-D-manno-heptose (R05644, EC 2.7.7.70). Catalysed by D-beta-D-heptose 7-phosphate kinase / D-beta-D-heptose 1-phosphate adenosyltransferase: Sbal175_0941.
Step 5: ADP-D-glycero-beta-D-manno-heptose => ADP-L-glycero-beta-D-manno-heptose. Reaction R05176. No gene is listed for this step.

Further reactions
  UDP-N-acetyl-alpha-D-glucosamine => UDP-2-acetamido-2,6-dideoxy-beta-L-arabino-hexos-4-ulose. UDP-N-acetyl-alpha-D-glucosamine <=> UDP-2-acetamido-2,6-dideoxy-beta-L-arabino-hexos-4-ulose + H2O (R09697, EC 4.2.1.115). Catalysed by UDP-N-acetylglucosamine 4,6-dehydratase: Sbal175_1380.
  D-Mannose 6-phosphate <=> D-Mannose 1-phosphate (R01818, EC 5.4.2.8). Catalysed by phosphomannomutase: Sbal175_2773.
  alpha-D-Galactose => alpha-D-Galactose 1-phosphate. ATP + alpha-D-Galactose <=> ADP + alpha-D-Galactose 1-phosphate (R01092, EC 2.7.1.6). Catalysed by galactokinase: Sbal175_0722.
  UDP-N-acetyl-alpha-D-glucosamine <=> UDP-N-acetyl-D-mannosamine (R00420, EC 5.1.3.14). Catalysed by UDP-N-acetylglucosamine 2-epimerase (non-hydrolysing): Sbal175_4260.
  UDP-glucose <=> UDP-alpha-D-galactose (R00291, EC 5.1.3.2). Catalysed by UDP-glucose 4-epimerase: Sbal175_2851.
  D-Glucose 1-phosphate => ADP-glucose. ATP + D-Glucose 1-phosphate <=> Diphosphate + ADP-glucose (R00948, EC 2.7.7.27). Catalysed by glucose-1-phosphate adenylyltransferase: Sbal175_3002.
  alpha-D-Glucose 6-phosphate <=> D-Fructose 6-phosphate (R13199, EC 5.3.1.9). Catalysed by glucose-6-phosphate isomerase: Sbal175_3223.
  N-Acetyl-D-glucosamine => N-Acetyl-alpha-D-glucosamine 1-phosphate. N-Acetyl-D-glucosamine + ATP <=> N-Acetyl-alpha-D-glucosamine 1-phosphate + ADP (R08968, EC 2.7.1.162, 2.7.1.-). Catalysed by N-acetylmuramate 1-kinase: Sbal175_3284.
  D-Fructose => D-Fructose 6-phosphate. ATP + D-Fructose <=> ADP + D-Fructose 6-phosphate (R00760, EC 2.7.1.4). Catalysed by fructokinase: Sbal175_0072, Sbal175_2858, Sbal175_3141.

The pathway described above: Biosynthesis of nucleotide sugars - Shewanella baltica BA175
KEGG pathway sbb01250
Class: Pathway map

Modules complete in this genome
  CMP-KDO biosynthesis, ribulose-5P => CMP-KDO (M00063)
  UDP-Glc biosynthesis, Glc => UDP-Glc (M00549)
  dTDP-L-Rha biosynthesis, Glc-1P => dTDP-L-Rha (M00793)
  UDP-GlcNAc biosynthesis, prokaryotes, Fru-6P => UDP-GlcNAc (M00909)
  UDP-MurNAc biosynthesis, Fru-6P => UDP-MurNAc (M00995)
  GDP-DDmanHep biosynthesis, sedoheptulose-7P => GDP-DDmanHep (M01028)
  UDP-GlcA/GalA biosynthesis, UDP-Glc => UDP-GlcA => UDP-GalA (M00999)
  UDP-MurNAc biosynthesis, anhMurNAc => UDP-MurNAc (M00996)
